myo-inositol biosynthesis in an organism or community that the file does not name
Subsystem of Mada85 (Talon-Jost/SynCom), a genome-scale metabolic model of an organism or community that the file does not name. It holds 4 reactions and 1 gene.

- D-glucose-6-phosphate <-> Inositol 3-phosphate in the cytosol. 1D-myo-inositol-3-phosphate lyase (isomerizing) (EC 5.5.1.4), encoded by gnl_DSMZ_unitig_0_quiver_consensus_3326193_3327296. KEGG R07324; MetaNetX MNXR101575.
- 6-O-phosphonato-alpha-D-glucopyranose <-> Inositol 3-phosphate in the cytosol. 1D-myo-inositol-3-phosphate lyase (isomerizing) (EC 5.5.1.4), encoded by gnl_DSMZ_unitig_0_quiver_consensus_3326193_3327296.
- beta-D-Glucose 6-phosphate <-> Inositol 3-phosphate in the cytosol. 1D-myo-inositol-3-phosphate lyase (isomerizing) (EC 5.5.1.4), encoded by gnl_DSMZ_unitig_0_quiver_consensus_3326193_3327296.
- H2O + D-glucose-6-phosphate -> Phosphate + L-Inositol in the cytosol. myo-Inositol Synthesis (EC 5.5.1.4), encoded by gnl_DSMZ_unitig_0_quiver_consensus_3326193_3327296.